One subsystem of AGORA2 Enterobacter lignolyticus G5, a genome-scale metabolic model of Enterobacter lignolyticus G5, version 2.01: 9 reactions and 10 genes.

- 5-amino-1-(5-phospho-D-ribosyl)imidazole + H2O → 4-Amino-5-hydroxymethyl-2-methylpyrimidine + glycolaldehyde + 0.5 O2 + phosphate in the cytosol. 4-amino-5-hydroxymethyl-2-methylpyrimidine synthetase, encoded by AO703_RS01110.
- 4-Amino-5-hydroxymethyl-2-methylpyrimidine + ATP → 4-Amino-2-methyl-5-phosphomethylpyrimidine + ADP + H+ in the cytosol. hydroxymethylpyrimidine kinase (ATP) (EC 2.7.1.49), encoded by AO703_RS14010.
- 4-Amino-2-methyl-5-phosphomethylpyrimidine + ATP → 2-Methyl-4-amino-5-hydroxymethylpyrimidine diphosphate + ADP in the cytosol. phosphomethylpyrimidine kinase (EC 2.7.4.7), encoded by AO703_RS14010.
- 2-Methyl-4-amino-5-hydroxymethylpyrimidine diphosphate + 4-Methyl-5-(2-phosphoethyl)-thiazole + H+ → Diphosphate + Thiamin monophosphate in the cytosol. thiamine-phosphate diphosphorylase (EC 2.5.1.3), encoded by AO703_RS01105.
- ATP + Thiamin monophosphate → ADP + Thiamine diphosphate in the cytosol. thiamine-phosphate kinase (EC 2.7.4.16), encoded by AO703_RS05035.
- 5-amino-1-(5-phospho-D-ribosyl)imidazole + H2O + NAD+ → 4-Amino-2-methyl-5-phosphomethylpyrimidine + 2 Formate + 3 H+ + NADH in the cytosol. 4-amino-2-methyl-5-phosphomethylpyrimidine synthetase, no gene assigned.
- 4-Methyl-5-(2-hydroxyethyl)-thiazole + ATP → 4-Methyl-5-(2-phosphoethyl)-thiazole + ADP + H+ in the cytosol. hydroxyethylthiazole kinase (EC 2.7.1.50), encoded by AO703_RS14015.
- ATP + L-cysteine + 1-deoxy-D-xylulose 5-phosphate + L-tyrosine → 4-Hydroxy-benzyl alcohol + 4-Methyl-5-(2-phosphoethyl)-thiazole + L-alanine + AMP + CO2 + H2O + H+ + Diphosphate in the cytosol. thiazole phosphate synthesis, encoded by (AO703_RS21940 or AO703_RS01100) and AO703_RS01095 and unknown genes and AO703_RS01090.
- ATP + Thiamin → ADP + H+ + Thiamin monophosphate in the cytosol. thiamine kinase (EC 2.7.1.89), encoded by AO703_RS08810.

Genes: AO703_RS01110, AO703_RS14015, AO703_RS14010, AO703_RS21940, AO703_RS01100, AO703_RS01095, AO703_RS01090, AO703_RS08810, AO703_RS05035, AO703_RS01105

Subsystem: Thiamine metabolism